Glycine, serine, alanine, and threonine metabolism in Streptococcus agalactiae CCUG 17336
Subsystem of AGORA2 Streptococcus agalactiae CCUG 17336, a genome-scale metabolic model of Streptococcus agalactiae CCUG 17336, version 2.01. It holds 17 reactions and 19 genes.

reaction | equation | compartment | EC | gene rule | PMID
O3-Acetyl-L-serine acetate-lyase (adding 3,4-dihydroxypyridin-1-yl) | 3,4-Dihydroxypyridine + O-Acetyl-L-serine <=> 3-(3,4-Dihydroxypyridin-1-yl)-L-alanine + Acetate + 2 proton | cytosol | - | WP_000262516.1 or SAG0050_RS112505 | -
aspartate kinase, irreversible | L-aspartate + ATP => 4-Phospho-L-aspartate + ADP | cytosol | - | 1105253.3.1737.peg | -
aspartate-semialdehyde dehydrogenase | L-Aspartate 4-semialdehyde + Nicotinamide adenine dinucleotide phosphate + hydrogenphosphate <=> 4-Phospho-L-aspartate + proton + Nicotinamide adenine dinucleotide phosphate - reduced | cytosol | 1.2.1.11 | 1105253.3.1856_2.peg | -
choline dehydrogenase | Choline + Nicotinamide adenine dinucleotide => betaine aldehyde + proton + Nicotinamide adenine dinucleotide - reduced | cytosol | 1.1.1.-, 1.1.1.1 | SAG0050_RS117165 or SAG0050_RS117170 or QOR44_RS07990 | -
glycine cleavage complex | S-Aminomethyldihydrolipoylprotein + 5,6,7,8-Tetrahydrofolate => Dihydrolipolprotein + 5,10-Methylenetetrahydrofolate + Ammonium | cytosol | 2.1.2.10 | WP_000685108.1 or SAG0050_RS117295 | -
Glycine Hydroxymethyltransferase, Reversible | L-serine + 5,6,7,8-Tetrahydrofolate <=> Glycine + Water + 5,10-Methylenetetrahydrofolate | cytosol | 2.1.2.1 | 1105253.3.1837.peg | -
Threonine Aldolase | L-threonine <=> Acetaldehyde + Glycine | cytosol | 4.1.2.5 | 1105253.3.648.peg | -
glycerate dehydrogenase | proton + 3-hydroxypyruvate + Nicotinamide adenine dinucleotide - reduced <=> D-glycerate + Nicotinamide adenine dinucleotide | cytosol | 1.1.1.29 | SAG0050_RS119380 or SAG0050_RS119380 or SAG0050_RS119380 | -
Glycerate dehydrogenase (NADP) | proton + 3-hydroxypyruvate + Nicotinamide adenine dinucleotide phosphate - reduced <=> D-glycerate + Nicotinamide adenine dinucleotide phosphate | cytosol | 1.1.1.79, 1.1.1.81 | SAG0050_RS119380 or SAG0050_RS119380 | -
homoserine dehydrogenase (NADH) | L-homoserine + Nicotinamide adenine dinucleotide <=> L-Aspartate 4-semialdehyde + proton + Nicotinamide adenine dinucleotide - reduced | cytosol | 1.1.1.3 | 1105253.3.1791.peg | -
homoserine dehydrogenase (NADPH) | L-homoserine + Nicotinamide adenine dinucleotide phosphate <=> L-Aspartate 4-semialdehyde + proton + Nicotinamide adenine dinucleotide phosphate - reduced | cytosol | 1.1.1.3 | 1105253.3.1791.peg | -
homoserine kinase | ATP + L-homoserine => ADP + proton + O-phosphonato-L-homoserine(2-) | cytosol | 2.7.1.39 | 1105253.3.1792_6.peg | -
Threonine Synthase | Water + O-phosphonato-L-homoserine(2-) => hydrogenphosphate + L-threonine | cytosol | 4.2.3.1 | 1105253.3.759.peg | -
L-Threonine Deaminase | L-threonine => 2-Oxobutanoate + Ammonium | cytosol | 4.3.1.19 | - | -
3-Phospho-D-glycerateNAD+ 2-oxidoreductase | 3-Phospho-D-glycerate + Nicotinamide adenine dinucleotide <=> 3-phosphonatooxypyruvate(3-) + proton + Nicotinamide adenine dinucleotide - reduced | cytosol | 1.1.1.95 | 1105253.3.41.peg or 1105253.3.42.peg | -
Phosphoserine Transaminase | 3-phosphonatooxypyruvate(3-) + L-glutamate => 2-Oxoglutarate + O-Phospho-L-serine | cytosol | 2.6.1.52 | 1105253.3.39_2.peg | -
Phosphoserine Phosphatase (L-Serine) | Water + O-Phospho-L-serine => hydrogenphosphate + L-serine | cytosol | 3.1.3.3 | 1105253.3.2060_4.peg | -

Genes: WP_000262516.1, SAG0050_RS112505, 1105253.3.1856_2.peg, 1105253.3.1737.peg, SAG0050_RS117165, SAG0050_RS117170, QOR44_RS07990, WP_000685108.1, SAG0050_RS117295, 1105253.3.1837.peg, SAG0050_RS119380, 1105253.3.1791.peg, 1105253.3.1792_6.peg, 1105253.3.41.peg, 1105253.3.42.peg, 1105253.3.39_2.peg, 1105253.3.2060_4.peg, 1105253.3.648.peg, 1105253.3.759.peg